One subsystem of AGORA2 Stenotrophomonas maltophilia R551 3, a genome-scale metabolic model of Stenotrophomonas maltophilia R551 3, version 2.01: 12 reactions and 11 genes.

reaction | equation | compartment | EC | gene rule | PMID
acyl-carrier protein synthase | apoprotein + Coenzyme A → acyl carrier protein + proton + adenosine 3,5-bismonophosphate(4-) | cytosol | 2.7.8.7 | WP_032973195.1 | -
ATP:Pantothenate 4-Phosphotransferase | ATP + pantetheine ⇌ ADP + proton + Pantetheine 4-phosphate | cytosol | 2.7.1.33 | 391008.4.238_9.peg | -
Phosphopantetheine Adenylyltransferase (Ec 2.7.7.3) | ATP + proton + Pantetheine 4-phosphate → Dephospho-CoA + Diphosphate | cytosol | - | 391008.4.1236_16.peg or 391008.4.1580_15.peg | -
Dephospho Coenzyme A Kinase | ATP + Dephospho-CoA → ADP + Coenzyme A + proton | cytosol | 2.7.1.24 | 391008.4.3204_12.peg | -
2 dehydropantoate formaldehyde lyase 3 methyl 2 oxobutanoate forming | 2-Dehydropantoate ⇌ 3-methyl-2-oxobutanoate + formaldehyde | cytosol | - | SMAL_RS18595 | -
3-methyl-2-oxobutanoate hydroxymethyltransferase | 3-methyl-2-oxobutanoate + Water + 5,10-Methylenetetrahydrofolate → 2-Dehydropantoate + 5,6,7,8-Tetrahydrofolate | cytosol | 2.1.2.11 | 391008.4.1545.peg | -
2-dehydropantoate 2-reductase | 2-Dehydropantoate + proton + Nicotinamide adenine dinucleotide phosphate - reduced → Nicotinamide adenine dinucleotide phosphate + (R)-Pantoate | cytosol | 1.1.1.169 | 391008.4.3935.peg | -
pantothenate synthase | beta-alanine + ATP + (R)-Pantoate → AMP + proton + (R)-Pantothenate + Diphosphate | cytosol | 6.3.2.1 | 391008.4.1546.peg | -
Pantothenate Kinase | ATP + (R)-Pantothenate → D-4-Phosphopantothenate + ADP + proton | cytosol | 2.7.1.33 | 391008.4.238_9.peg | -
Phosphopantothenate-Cysteine Ligase | D-4-Phosphopantothenate + ATP + L-cysteine → N-((R)-4-Phosphopantothenoyl)-L-cysteine + AMP + proton + Diphosphate | cytosol | 6.3.2.-, 6.3.2.5 | SMAL_RS01440 | -
Phosphopantothenoylcysteine Decarboxylase | N-((R)-4-Phosphopantothenoyl)-L-cysteine + proton → Carbon dioxide + Pantetheine 4-phosphate | cytosol | 4.1.1.36 | 391008.4.287.peg | -
(R)-4-Phosphopantothenate:L-Cysteine Ligase Ec:6.3.2.5 | D-4-Phosphopantothenate + CTP + L-cysteine → N-((R)-4-Phosphopantothenoyl)-L-cysteine + CMP + proton + Diphosphate | cytosol | 6.3.2.5 | 391008.4.287.peg | -

Genes: SMAL_RS18595, WP_032973195.1, 391008.4.3204_12.peg, 391008.4.3935.peg, 391008.4.1545.peg, 391008.4.1546.peg, 391008.4.238_9.peg, 391008.4.287.peg, SMAL_RS01440, 391008.4.1236_16.peg, 391008.4.1580_15.peg

Subsystem: CoA synthesis